C_saccharolyticum (behzadk/ParaGEM): Amino acids and related molecules
Organism: an organism or community that the file does not name
13 reactions and 10 genes.
The model file names no subsystems; reactions are grouped by the subsystem or pathway that their identifiers have in BiGG, VMH, KEGG or MetaCyc, so a group may be only a fragment of its pathway.

reaction | equation | compartment | EC | gene rule | PMID
Acetylornithine deacetylase | N2-Acetyl-L-ornithine + H2O -> Acetate + L Ornithine | cytosol | 3.5.1.14, 3.5.1.16 | ADL05804_1 | -
Ornithine carbamoyltransferase | Carbamoyl phosphate + L Ornithine <-> L-Citrulline + H+ + Phosphate | cytosol | 2.1.3.3 | ADL03648_1 | -
Dihydroxy acid dehydratase  2 3 dihydroxy 3 methylpentanoate | (R)-2,3-Dihydroxy-3-methylpentanoate -> H2O + R 2 Oxo 3 methylpentanoate | cytosol | - | ADL05855_1 | -
Isoleucine dehydrogenase | H2O + L-Isoleucine + NAD+ <-> H+ + NADH + Ammonium + R 2 Oxo 3 methylpentanoate | cytosol | 1.4.1.20, 1.4.1.9 | - | -
3 hydroxyisobutyrate dehydrogenase | NAD+ + 3-Hydroxy-2-methylpropanoate -> H+ + NADH + 2R 2 Methyl 3 oxopropanoate | cytosol | - | - | -
Imidazole glycerol 3 phosphate synthase | L-Glutamine + 5-[(5-phospho-1-deoxyribulos-1-ylamino)methylideneamino]-1-(5-phosphoribosyl)imidazole-4-carboxamide -> 5-Amino-1-(5-Phospho-D-ribosyl)imidazole-4-carboxamide + D-erythro-1-(Imidazol-4-yl)glycerol 3-phosphate + L-Glutamate + 2 H+ | cytosol | 2.4.2.-, 4.1.3.-, 4.3.2. | ADL05901_1 | -
Histidinol phosphate transaminase | L-Glutamate + 3-(Imidazol-4-yl)-2-oxopropyl phosphate -> 2-Oxoglutarate + H+ + L-Histidinol phosphate | cytosol | 2.6.1.9 | ADL04627_1 or ADL05902_1 | -
Methylmalonate semialdehyde dehydrogenase  acylating | CoA + NAD+ + S Methylmalonate semialdehyde -> CO2 + NADH + Propanoyl-CoA | cytosol | - | ADL06477_1 | -
Phosphoribosyl AMP cyclohydrolase | H+ + H2O + 1-(5-Phosphoribosyl)-AMP -> 1-(5-Phosphoribosyl)-5-[(5-phosphoribosylamino)methylideneamino]imidazole-4-carboxamide | cytosol | 3.5.4.19 | ADL04561_1 | -
O succinylhomoserine lyase  methanethiol | O-Succinyl-L-homoserine + Methanethiol -> H+ + L-Methionine + Succinate | cytosol | 4.2.99.9 | - | -
L methionine R oxide  H2O2 | Hydrogen peroxide + L-Methionine -> H2O + L methionine R oxide | cytosol | - | ADL05192_1 | -
L methionine R oxide reductase  trdrd | Reduced thioredoxin + L methionine R oxide -> H2O + L-Methionine + Oxidized thioredoxin | cytosol | - | ADL05192_1 | -
Tryptophanase  L cysteine | L-Cysteine + H2O -> H+ + Hydrogen sulfide + Ammonium + Pyruvate | cytosol | 4.4.1.1, 4.4.1.28, 4.4.1.8 | ADL05460_1 | -